4-nitrophenol degradation I in an organism or community that the file does not name
Subsystem of filtered-Reactions.tbl (DriesClose/Validation-PaRMMoSaHN), a genome-scale metabolic model of an organism or community that the file does not name. It holds 4 reactions and 3 genes.

- H2O + NAD + 4-Hydroxymuconic semialdehyde → 2 H+ + NADH + Maleylacetate in the cytosol. 4-Hydroxymuconic-semialdehyde:NAD+ oxidoreductase (EC 1.2.1.61), encoded by EGBHEG_04120 or EGBHEG_26430 or EGBHEG_26450. KEGG R05236; MetaNetX MNXR109412.
- H+ + NADH + Maleylacetate → NAD + 3-Oxoadipate in the cytosol. 3-oxoadipate:NAD+ oxidoreductase (EC 1.3.1.32), encoded by EGBHEG_04120 or EGBHEG_26430 or EGBHEG_26450. KEGG R02988; MetaNetX MNXR107871.
- H+ + NADPH + Maleylacetate → NADP + 3-Oxoadipate in the cytosol. 3-oxoadipate:NADP+ oxidoreductase (EC 1.3.1.32), encoded by EGBHEG_04120 or EGBHEG_26430 or EGBHEG_26450. KEGG R02989; MetaNetX MNXR107872.
- H+ + NADH + 5-Methylmaleylacetate → NAD + 2-Methyl-3-oxoadipate in the cytosol. maleylacetate reductase (EC 1.3.1.32), encoded by EGBHEG_04120 or EGBHEG_26430 or EGBHEG_26450.